A KEGG organism pathway
Organism: Polynucleobacter sp. KF022 (Prokaryotes > Bacteria > Betaproteobacteria > Polynucleobacter)
Genes are placed on KEGG's reference pathway by orthology. The organism may not use every step.
Only part of this genome's gene assignments is listed here.

## Reaction sequence 1 (genes listed for only part of it)
1. Tetrahydrofolate <=> 5,10-Methylenetetrahydrofolate. 5,10-Methylenetetrahydrofolate + Glycine + H2O <=> Tetrahydrofolate + L-Serine (R00945, EC 2.1.2.1). Catalysed by glycine hydroxymethyltransferase: glyA1 (PKF022_02880).
2. 5,10-Methylenetetrahydrofolate <=> 5,10-Methenyltetrahydrofolate. 5,10-Methylenetetrahydrofolate + NADP+ <=> 5,10-Methenyltetrahydrofolate + NADPH (R01220, EC 1.5.1.5). Catalysed by methylenetetrahydrofolate dehydrogenase (NADP+) / methenyltetrahydrofolate cyclohydrolase: folD (PKF022_07630).
3. 5,10-Methenyltetrahydrofolate <=> 10-Formyltetrahydrofolate. 5,10-Methenyltetrahydrofolate + H2O <=> 10-Formyltetrahydrofolate + H+ (R01655, EC 3.5.4.9). Catalysed by methylenetetrahydrofolate dehydrogenase (NADP+) / methenyltetrahydrofolate cyclohydrolase: folD.
4. 10-Formyltetrahydrofolate <=> Tetrahydrofolate. Reaction R00943.

## Reaction sequence 2 (genes listed for only part of it)
1. L-Methionine => S-Adenosyl-L-methionine. Orthophosphate + Diphosphate + S-Adenosyl-L-methionine <=> ATP + L-Methionine + H2O (R00177, EC 2.5.1.6). Catalysed by S-adenosylmethionine synthetase: metK (PKF022_18020).
2. S-Adenosyl-L-methionine => S-Adenosyl-L-homocysteine. Reaction R04858.
3. S-Adenosyl-L-homocysteine => L-Homocysteine. S-Adenosyl-L-homocysteine + H2O <=> Adenosine + L-Homocysteine (R00192, EC 3.13.2.1). Catalysed by adenosylhomocysteinase: ahcY (PKF022_18010).
4. L-Serine + L-Homocysteine => L-Cystathionine. Reaction R01290.

## Further reactions
5-Methyltetrahydrofolate <=> Tetrahydrofolate. 5-Methyltetrahydrofolate + L-Homocysteine <=> Tetrahydrofolate + L-Methionine (R00946, EC 2.1.1.13). Catalysed by 5-methyltetrahydrofolate--homocysteine methyltransferase: metH1 (PKF022_17790), metH2 (PKF022_17800).
5,10-Methylenetetrahydrofolate <=> Dihydrofolate. dUMP + 5,10-Methylenetetrahydrofolate <=> Dihydrofolate + dTMP (R02101, EC 2.1.1.45). Catalysed by thymidylate synthase: thyA (PKF022_04140).
Dihydrofolate <=> Tetrahydrofolate. Tetrahydrofolate + NAD+ <=> Dihydrofolate + NADH + H+ (R00936, EC 1.5.1.3). Catalysed by dihydrofolate reductase: folA (PKF022_04130).
Dihydrofolate <=> Tetrahydrofolate. Tetrahydrofolate + NADP+ <=> Dihydrofolate + NADPH + H+ (R00939, EC 1.5.1.3). Catalysed by dihydrofolate reductase: folA.
5,10-Methylenetetrahydrofolate => 5-Methyltetrahydrofolate. 5-Methyltetrahydrofolate + NAD+ <=> 5,10-Methylenetetrahydrofolate + NADH + H+ (R07168, EC 1.5.1.54). Catalysed by methylenetetrahydrofolate reductase (NADH): metF (PKF022_18000).
5,10-Methenyltetrahydrofolate => Tetrahydrofolate. 5'-Phosphoribosylglycinamide + 5,10-Methenyltetrahydrofolate + H2O <=> 5'-Phosphoribosyl-N-formylglycinamide + Tetrahydrofolate (R04326, EC 2.1.2.2). Catalysed by phosphoribosylglycinamide formyltransferase 1: purN (PKF022_15510).
10-Formyltetrahydrofolate => Tetrahydrofolate. 10-Formyltetrahydrofolate + H2O <=> Formate + Tetrahydrofolate (R00944, EC 3.5.1.10). Catalysed by formyltetrahydrofolate deformylase: purU (PKF022_11010).
10-Formyltetrahydrofolate <=> Tetrahydrofolate. 10-Formyltetrahydrofolate + 5'-Phosphoribosylglycinamide <=> Tetrahydrofolate + 5'-Phosphoribosyl-N-formylglycinamide (R04325, EC 2.1.2.2). Catalysed by phosphoribosylglycinamide formyltransferase 1: purN.
10-Formyltetrahydrofolate <=> Tetrahydrofolate. 10-Formyltetrahydrofolate + 1-(5'-Phosphoribosyl)-5-amino-4-imidazolecarboxamide <=> Tetrahydrofolate + 1-(5'-Phosphoribosyl)-5-formamido-4-imidazolecarboxamide (R04560, EC 2.1.2.3). Catalysed by phosphoribosylaminoimidazolecarboxamide formyltransferase / IMP cyclohydrolase: purH (PKF022_16770).
Folate => Tetrahydrofolate. Tetrahydrofolate + 2 NAD+ <=> Folate + 2 NADH + 2 H+ (R00937, EC 1.5.1.3). Catalysed by dihydrofolate reductase: folA.
Folate => Tetrahydrofolate. Tetrahydrofolate + 2 NADP+ <=> Folate + 2 NADPH + 2 H+ (R00940, EC 1.5.1.3). Catalysed by dihydrofolate reductase: folA.
Folate <=> Dihydrofolate. Dihydrofolate + NAD+ <=> Folate + NADH + H+ (R02235, EC 1.5.1.3). Catalysed by dihydrofolate reductase: folA.
Folate <=> Dihydrofolate. Dihydrofolate + NADP+ <=> Folate + NADPH + H+ (R02236, EC 1.5.1.3). Catalysed by dihydrofolate reductase: folA.

## Other genes on the map
lpd (PKF022_07680): dihydrolipoyl dehydrogenase [K00382; EC 1.8.1.4]
odhL (PKF022_08670): dihydrolipoyl dehydrogenase [K00382; EC 1.8.1.4]
gcvH2 (PKF022_00270): glycine cleavage system H protein [K02437]

This pathway is One carbon pool by folate - Polynucleobacter sp. KF022.
KEGG pathway polk00670
Class: Metabolism > Metabolism of cofactors and vitamins

## Modules complete in this genome
Tetrahydrofolate biosynthesis, GTP => THF (M00126)
